A KEGG organism pathway
Organism: Synechococcus sp. PCC 6312 (Prokaryotes > Bacteria > Cyanobacteriota > Synechococcus)
Genes are placed on KEGG's reference pathway by orthology. The organism may not use every step.

[Reactions]
  3-Oxopropanoate <=> beta-Alanine. L-Alanine + 3-Oxopropanoate <=> Pyruvate + beta-Alanine (R00907, EC 2.6.1.18). Catalysed by beta-alanine--pyruvate transaminase: Syn6312_2677.
  beta-Alanine => Pantothenate. ATP + (R)-Pantoate + beta-Alanine <=> AMP + Diphosphate + Pantothenate (R02473, EC 6.3.2.1). Catalysed by pantoate ligase / CMP/dCMP kinase: Syn6312_1635.
  L-Aspartate => beta-Alanine. L-Aspartate <=> beta-Alanine + CO2 (R00489, EC 4.1.1.11). Catalysed by aspartate 1-decarboxylase: Syn6312_3546.
  1,3-Diaminopropane => 3-Aminopropanal. 1,3-Diaminopropane + Oxygen + H2O <=> 3-Aminopropanal + Ammonia + Hydrogen peroxide (R03139, EC 1.4.3.21). Catalysed by primary-amine oxidase: Syn6312_1679.

The pathway described above: beta-Alanine metabolism - Synechococcus sp. PCC 6312
KEGG pathway syne00410
Class: Metabolism > Metabolism of other amino acids
